One subsystem of AGORA2 Staphylococcus epidermidis NIHLM021, a genome-scale metabolic model of Staphylococcus epidermidis NIHLM021, version 2.01: 9 reactions and 17 genes.

- S-Alkyl-L-cysteine S-oxide <-> 2-aminoacrylic acid + Alkyl sulfenate in the cytosol. S-Alkyl-L-cysteine S-oxide alkyl-sulfenate-lyase, encoded by HMPREF9982_RS00850 or metC or WP_002500291.1.
- Menaquinol 8 + Phosphoadenosine phosphosulfate -> 2 H+ + Menaquinone 8 + adenosine 3,5-bismonophosphate(4-) + Sulfite in the cytosol. Adenosine phosphosulfate reductase (Menaquinol) (EC 1.8.4.8), encoded by 979212.3.1196_12.peg.
- 5 H+ + 3 NADPH + Sulfite -> 3 H2O + Hydrogen sulfide + 3 NADP+ in the cytosol. sulfite reductase (NADPH2) (EC 1.8.1.2), encoded by 979212.3.1194_14.peg or 979212.3.1195_15.peg.
- 2 Reduced glutathione + thiosulfate(2-) <-> Oxidized glutathione + Hydrogen sulfide + Sulfite in the cytosol. Thiosulfate thiol sulfurtransferase, encoded by WP_002438997.1 or HMPREF9982_RS03210 or EQW00_RS06155. MetaNetX MNXR84885.
- 2 Aryl thiol + Hydroperoxide <-> H2O + alcohol + Oxidized thiol-containing reductant (R-S-S-R) in the cytosol. thiol-containing-reductant:hydroperoxide oxidoreductase, encoded by bcp.
- Acetoacetate + Coenzyme M + NADP+ <-> CO2 + NADPH + 2-(2-Oxopropylthio)ethanesulfonate in the cytosol. 2-mercaptoethanesulfonate,acetoacetate:NADP+ oxidoreductase, encoded by WP_002500275.1.
- H2O + S-Methyl-3-phospho-1-thio-D-glycerate <-> H+ + S-Methyl-1-thio-D-glycerate + phosphate in the cytosol. S-Methyl-3-phospho-1-thio-D-glycerate phosphohydrolase, encoded by EQW00_RS11025 or HMPREF9982_RS08090.
- H2O + Phosphoadenosine phosphosulfate + Reduced thioredoxin -> AMP + 2 H+ + phosphate + Sulfite + Oxidized thioredoxin in the cytosol. AMP,sulfite:thioredoxin-disulfide oxidoreductase(adenosine-5-phosphosulfate-forming) (EC 1.8.4.10), encoded by HMPREF9982_RS05795 and HMPREF9982_RS05795. MetaNetX MNXR81713.
- H+ + NADPH + Oxidized thioredoxin <-> NADP+ + Reduced thioredoxin in the cytosol. Thioredoxin reductase (EC 1.8.1.9), encoded by HMPREF9982_RS04505 or HMPREF9982_RS07575 or ypdA. MetaNetX MNXR84310.

Subsystem: Sulfur metabolism